Aromatic Compound degradation in an organism or community that the file does not name
Subsystem of CP053697 (sDiegoMart/coralme), a genome-scale metabolic model of an organism or community that the file does not name. It holds 3 reactions and 2 genes.
The model file names no subsystems; reactions are grouped by the subsystem or pathway that their identifiers have in BiGG, VMH, KEGG or MetaCyc, so a group may be only a fragment of its pathway.

1. P-cresol transport vis diffusion (extra-organism to periplasm) (CREStex)
   P-Cresol [periplasm] <=> P-Cresol [extracellular space]
   Rhea 35071, 35072; MetaNetX MNXR96888

2. Benzyl alcohol dehydrogenase (BZALDH), EC 1.1.1.1, 1.1.1.21, 1.1.1.90
   NAD+ + Benzyl alcohol => H+ + NADH + Benzaldehyde  (cytosol)
   Genes: pWW0_128

3. Benzaldehyde dehydrogenase (BZDH), EC 1.2.1.28, 1.2.1.29
   H2O + NAD+ + Benzaldehyde => 2 H+ + NADH + Benzoate  (cytosol)
   Genes: pWW0_131